1491.662 (emmamglass/PATHGENN): Reactions with no subsystem
Organism: Clostridium botulinum
97 reactions and 196 genes.
Identifiers like cld:CLSPO_c30110 are KEGG genes, often of other species, which seem to stand in for this genome's matching genes.

1. N-Acetylmuramoyl-Ala amidohydrolase, EC 3.5.1.28
   N-Acetylmuramoyl-Ala + H2O <=> N-Acetyl-D-muramoate + L-Alanine  (cytosol)
   Genes: cld:CLSPO_c30110 or csq:CSCA_5254 or ctyk:CTK_C04620 or cbb:CLD_1429 or cdrk:B9W14_03280 or cbi:CLJ_B2050 or cbi:CLJ_B3176 or csq:CSCA_3996 or csep:CP523_05010 or cby:CLM_2498 or aft:BBF96_02750 or cbf:CLI_3614 or cby:CLM_3516 or cld:CLSPO_c13440 or bcl:ABC1351 or cbb:CLD_2080 or bon:A361_21500 or ceu:A7L45_08425 or cno:NT01CX_2157 or cby:CLM_0254 or cbj:H04402_03111 or cby:CLM_1483 or cck:Ccar_00125 or ccoh:SAMEA4530647_1017 or cby:CLM_1595 or cbol:CGC65_22710 or cbj:H04402_03544 or cba:CLB_0784 or aur:HMPREF9243_1865 or cno:NT01CX_0649 or cbn:CbC4_2384 or cfm:BJL90_03590 or dhd:Dhaf_4849 or cpo:COPRO5265_1143 or roc:HF520_02550 or carg:RSJ17_10895 or cba:CLB_2950 or gtn:GTNG_0869 or cbb:CLD_3235 or cdrk:B9W14_18950 or ctyk:CTK_C04630 or cby:CLM_3233 or cbl:CLK_2505 or cdrk:B9W14_25140 or cld:CLSPO_c22840

2. Protein biosynthesis
   0.5 L-Alanine + 0.25 L-Arginine + 0.5 L-Asparagine + 0.5 L-Aspartate + 0.05 L-Cysteine + 0.25 L-Glutamine + 0.5 L-Glutamate + 0.5 Glycine + 0.05 L-Histidine + 0.5 L-Isoleucine + 0.5 L-Leucine + 0.5 L-Lysine + 0.25 L-Methionine + 0.5 L-Phenylalanine + 0.25 L-Proline + 0.5 L-Serine + 0.5 L-Threonine + 0.05 L-Tryptophan + 0.25 L-Tyrosine + 0.5 L-Valine + H2O + 20 ATP => Protein biosynthesis + 20 ADP + 20 Phosphate  (cytosol)

3. Biomass Reaction
   0.4 Protein biosynthesis + 0.15 RNA transcription + 0.05 DNA replication + 0.05 Lipid + 0.2 Cell Wall polymer + 0.2 Cofactor Pool + 20 H2O + 20 ATP => Biomass + 20 ADP + 20 Phosphate  (cytosol)

4. Pled, EC 2.7.7.65
   2 GTP <=> cdiGMP + 2 PPi + 2 H+  (cytosol)
   Genes: mzi:HWN40_06070 or pfla:Pflav_040780 or drm:Dred_1554 or dav:DESACE_07545 or aab:A4R43_11530 or nio:NITINOP_1194 or mhor:MSHOH_2111 or salq:SYNTR_2283 or pxv:FXF36_07865 or mbd:MEBOL_005078 or daf:Desaf_1648 or mpur:MARPU_11275 or gur:Gura_1886 or wsu:WS0344 or mpz:Marpi_0688 or psuu:Psuf_074940 or syz:MYO_12290 or gba:J421_2715 or nap:C3L23_00405 or pek:FFJ24_001360 or pht:BLM14_10260 or mev:Metev_1159 or mzi:HWN40_09105 or csq:CSCA_1944 or wsu:WS0414 or ecog:FIV45_08635 or dba:Dbac_1483 or sua:Saut_1873 or pdc:CDIF630_00650 or crs:FQB35_11175 or ddf:DEFDS_0225 or geb:GM18_1190 or caby:Cabys_1654 or dth:DICTH_1976 or cad:Curi_c28900 or cck:Ccar_23495 or gfe:Gferi_25545 or metm:MSMTP_1866 or rbe:RBE_0973 or mzi:HWN40_08825 or mmaz:MmTuc01_3093 or ddf:DEFDS_0740 or kst:KSMBR1_1896 or mfz:AOB57_012800 or synp:Syn7502_00472 or mhaz:BHR79_03895 or tjr:TherJR_1765

5. Phosphodiesterase (Misleading), EC 3.1.4.52
   H2O + cdiGMP <=> 5'-Phosphoguanylyl(3'->5')guanosine + H+  (cytosol)
   Genes: salh:HMF8227_02526 or zdf:AN401_00140 or sks:FCN78_13890 or mad:HP15_p187g91 or scot:HBA18_16695 or psm:PSM_A1198

6. Hydrogen Sulfide Nadp Oxidoreductase
   H2S + 3 H2O + NADP <=> Sulfite + NADPH + 5 H+  (cytosol)
   Genes: cbi:CLJ_B1008 or cby:CLM_1110 or tsh:Tsac_1655 or cbi:CLJ_B1009

7. O3-Acetyl-L-serine acetate-lyase (adding hydrogen sulfide), EC 2.5.1.47, 2.5.1.49
   H2S2O3 + O-Acetyl-L-serine + trdrd <=> Acetate + H+ + Sulfite + L-Cysteine + trdox  (cytosol)
   Genes: cbo:CBO1179 or cbi:CLJ_B0253 or pfla:Pflav_073950 or cbi:CLJ_B0790 or cbj:H04402_01884

8. 6-Phospho-Beta-D-Glucosyl-(1->4)-D-Glucose 6-Phosphoglucohydrolase, EC 3.2.1.86
   cellobiose 6-phoshate + H2O <=> beta-D-Glucose + beta-D-Glucose 6-phosphate  (cytosol)
   Genes: cby:CLM_1355 or cbb:CLD_1716 or cby:CLM_3808 or cbo:CBO0882

9. [enzyme]-S-sulfanylcysteine:tRNA-uridine sulfurtransferase(ATP-hydrolysing), EC 2.8.1.4
   tRNA uridine + C15812 + ATP <=> tRNA containing s2U + C15811 + PPi + AMP  (cytosol)
   Genes: rxy:Rxyl_1354 or cby:CLM_0172 or cby:CLM_3301 or cby:CLM_1336

10. (FeFe)-hydrogenase, EC 1.12.7.2, 1.12.99.-
   2 H+ + 2 Reducedferredoxin <=> 2 Oxidizedferredoxin + H2  (cytosol)
   Genes: ctc:CTC_02417 or nth:Nther_0884 or dat:HRM2_26580

11. 2-oxoglutarate synthase, EC 1.2.7.3
   CO2 + H+ + Succinyl-CoA + Reducedferredoxin <=> CoA + 2-Oxoglutarate + Oxidizedferredoxin  (cytosol)
   Genes: cbo:CBO3422 or cbo:CBO3424 or cbo:CBO3421 or cbo:CBO3423

12. Phenylacetyl-CoA oxygenase/reductase
   O2 + Phenylacetyl-CoA + H2 <=> 1,2-Dihydroxy-1,2-dihydrophenylacetyl-CoA  (cytosol)

13. 1,2-Dihydroxy-1,2-dihydrophenylacetyl-CoA Hydratase/Isomerase/Ketothiolase complex
   1,2-Dihydroxy-1,2-dihydrophenylacetyl-CoA + 2 H2O + CoA <=> Acetyl-CoA + H+ + (3S)-3-Hydroxyadipyl-CoA + H2  (cytosol)

14. Acetyl-Coa Carboxylase (Biotin-Dependent), EC 6.4.1.2
   Acetyl-CoA + Carboxybiotin-carboxyl-carrier protein <=> Malonyl-CoA + Holo-[carboxylase]  (cytosol)
   Genes: cbo:CBO3594 or cbo:CBO3595

15. biotin carboxylase, EC 6.3.4.14
   Holo-[carboxylase] + ATP + H2CO3 <=> Carboxybiotin-carboxyl-carrier protein + ADP + Phosphate + H+  (cytosol)
   Genes: cbo:CBO3596

16. fatty acid oxidation (double bonds on even num. carbon), peroxisomal
   Tetradecenoyl-CoA + 6 H2O + 6 NAD + NADPH + 6 O2 + 6 CoA <=> 6 NADH + NADP + 7 Acetyl-CoA + 6 H2O2 + 6 H+  (cytosol)

17. Fatty acid oxidation (double bond on even num. carbon), peroxisomal
   8 H2O + 8 NAD + NADPH + 8 O2 + 8 CoA + Octadecenoyl-CoA <=> 8 NADH + NADP + 9 Acetyl-CoA + 8 H2O2 + 8 H+  (cytosol)

18. Cofactor Pool
   0.005 Mn2+ + 0.005 K+ + 0.005 BIOT + 0.005 PAN + 0.005 Pyridoxol + 0.005 Folate + 0.005 Nicotinamide + 0.005 ABEE + 0.005 Riboflavin + 0.005 Thiamin + 0.005 Co2+ + 0.005 Mg + 0.005 Na+ + 0.005 Ca2+ + 0.005 Fe2+ + 0.005 Cl- + 0.005 Acetyl-CoA + 0.0005 CoA + 0.0005 FAD + 0.005 NAD + 0.005 NADH + 0.005 NADP + 0.005 NADPH + 0.005 ATP + 0.005 ADP + 0.5 Phosphate + 0.005 PPi + 0.005 GTP + 0.005 GDP => Cofactor Pool  (cytosol)

19. Fatty acid oxidation (double bond on even num. carbon), peroxisomal
   7 H2O + 7 NAD + NADPH + 7 O2 + 7 CoA + Hexadecenoyl-CoA <=> 7 NADH + NADP + 8 Acetyl-CoA + 7 H2O2 + 7 H+  (cytosol)

20. rxn41598_c, EC 1.18.6.2
   40 H2O + 40 ATP + N2 + 12 Reduced-ferredoxins <=> 40 ADP + 40 Phosphate + 2 NH3 + 26 H+ + 3 H2 + 12 Oxidized-ferredoxins  (cytosol)

21. ATP:N-acetyl-D-glucosamine 1-phosphotransferase, EC 2.7.1.162
   ATP + N-Acetyl-beta-D-glucosamine <=> 2-acetamido-2-deoxy-1-O-phosphonato-alpha-D-glucopyranose + ADP + H+  (cytosol)
   Genes: mro:MROS_1678 or aak:AA2016_0761

22. CTP:tRNA cytidylyltransferase, EC 2.7.7.72
   tRNA with a 3' cytidine + CTP <=> tRNA with a 3' CC + PPi + H+  (cytosol)
   Genes: cby:CLM_2616 or dai:Desaci_0447 or cno:NT01CX_2031

23. ATP:tRNA adenylyltransferase, EC 2.7.7.72
   tRNA with a 3' CC + ATP <=> tRNA with a 3' CCA end + PPi + H+  (cytosol)
   Genes: cby:CLM_2616 or dai:Desaci_0447 or cno:NT01CX_2031

24. 3'(2'),5'-BISPHOSPHATE-NUCLEOTIDASE-RXN, EC 3.1.3.7
   Adenosine 3-5-bisphosphate + H2O => Phosphate + AMP  (cytosol)
   Genes: kst:KSMBR1_2007 or dal:Dalk_2742 or dat:HRM2_16540 or bgg:CFK41_11260 or cbo:CBO0656 or cbar:PATL70BA_0083 or cba:CLB_2545 or cbi:CLJ_B2641

25. 4-amino-4-deoxy-alpha-L-arabinopyranosyl ditrans,octacis-undecaprenyl phosphate:KDO2-lipid A 4-amino-4-deoxy-alpha-L-arabinopyranosyltransferase, EC 2.4.2.43
   Undecaprenyl phosphate alpha-L-Ara4N + kdo2-lipid a <=> alpha-Kdo-(2->4)-alpha-Kdo-(2->6)-[4-P-L-Ara4N]-lipid A + (2Z,6Z,10Z,14Z,18Z,22Z,26Z,30Z,34E,38E)-3,7,11,15,19,23,27,31,35,39,43-undecamethyltetratetraconta-2,6,10,14,18,22,26,30,34,38,42-undecaen-1-yl phosphate  (cytosol)
   Genes: glo:Glov_3427

26. Undecaprenyl Phosphate-Alpha-L-Ara4N Transferase, EC 2.4.2.43
   Lipid IV(A) + Undecaprenyl phosphate alpha-L-Ara4N <=> Lipid IIA + (2Z,6Z,10Z,14Z,18Z,22Z,26Z,30Z,34E,38E)-3,7,11,15,19,23,27,31,35,39,43-undecamethyltetratetraconta-2,6,10,14,18,22,26,30,34,38,42-undecaen-1-yl phosphate  (cytosol)
   Genes: glo:Glov_3427

27. Undecaprenyl Phosphate-Alpha-L-Ara4N Transferase, EC 2.4.2.43
   kdo2-lipid iva + Undecaprenyl phosphate alpha-L-Ara4N <=> 4'-alpha-L-Ara4N-alpha-KDO-(2->4)-alpha-KDO-(2->6)-lipid IVA + (2Z,6Z,10Z,14Z,18Z,22Z,26Z,30Z,34E,38E)-3,7,11,15,19,23,27,31,35,39,43-undecamethyltetratetraconta-2,6,10,14,18,22,26,30,34,38,42-undecaen-1-yl phosphate  (cytosol)
   Genes: glo:Glov_3427

28. UDP-glucose:ditrans,octacis-undecaprenyl-phosphate glucose phosphotransferase, EC 2.7.8.31
   (2Z,6Z,10Z,14Z,18Z,22Z,26Z,30Z,34E,38E)-3,7,11,15,19,23,27,31,35,39,43-undecamethyltetratetraconta-2,6,10,14,18,22,26,30,34,38,42-undecaen-1-yl phosphate + UDP-glucose <=> alpha-D-Glucopyranosyl-diphospho-ditrans,octacis-undecaprenol + UMP  (cytosol)
   Genes: xtw:AB672_04655 or haer:DU502_05705

29. Monocarboxylic acid amide amidohydrolase, EC 3.5.1.4
   Monocarboxylic acid amide + H2O <=> Carboxylic acid + NH3  (cytosol)
   Genes: lagg:B0E33_10030 or vei:Veis_0353

30. 2-Acylglycerol Acylhydrolase, EC 3.1.1.23
   2-Glyceride + H2O <=> Carboxylic acid + H+ + Glycerol  (cytosol)
   Genes: pfv:Psefu_2713

31. cardiolipin synthase (periplasmic, n-C18:0)
   2 Phosphatidylglycerol dioctadecanoyl <=> Glycerol + cardiolipin tetraoctadecanoyl  (cytosol)

32. cardiolipin hydrolase (periplasm, n-C18:0)
   cardiolipin tetraoctadecanoyl + H2O <=> Phosphatidylglycerol dioctadecanoyl + 1,2-dioctadecanoyl-sn-glycerol 3-phosphate  (cytosol)

33. stearoyl-1-acylglycerol-3-phosphate O-acyltransferase, EC 2.3.1.51
   strcoa + 1-octadecanoyl-sn-glycerol 3-phosphate + H+ <=> 1,2-dioctadecanoyl-sn-glycerol 3-phosphate + CoA  (cytosol)

34. Lipid composition
   0.005 Phosphatidylglycerophosphate ditetradecanoyl + 0.005 Diglucosyl-1,2 dimyristoylglycerol + 0.005 Monoglucosyl-1,2 dimyristoylglycerol + 0.005 Phosphatidylglycerophosphate dihexadecanoyl + 0.005 Phosphatidylglycerol dioctadecanoyl + 0.005 Diglucosyl-1,2 dipalmitoylglycerol + 0.005 Monoglucosyl-1,2 dipalmitoylglycerol => Lipid  (cytosol)

35. dTDPglucose 4-epimerase, EC 5.1.3.2
   dTDPglucose <=> dTDP-galactose  (cytosol)
   Genes: cbl:CLK_2066 or tmt:Tmath_0714 or cbb:CLD_1795 or cbi:CLJ_B2293

36. Acetaldehyde oxime hydro-lyase, EC 4.99.1.5
   Aldoxime <=> R-CN + H2O  (cytosol)
   Genes: noh:G5V57_16060

37. NADH:(quinone-acceptor) oxidoreductase, EC 1.6.5.2
   Vitamin K + NADH + H+ <=> Reduced Vitamin K + NAD  (cytosol)
   Genes: tye:THEYE_A0331 or rhn:AMJ98_PD00160 or dat:HRM2_16600 or dwd:DSCW_49790 or mtp:Mthe_1261 or squ:E4343_00110

38. 2-Propyn-1-al:NAD+ oxidoreductase, EC 1.2.1.3
   2-Propyn-1-al + H2O + NAD <=> Propynoate + NADH + 2 H+  (cytosol)
   Genes: cbf:CLI_1188

39. Aconitate Hydratase, Glyoxysome, EC 4.2.1.3
   Citrate <=> Isocitrate  (cytosol)
   Genes: cby:CLM_0497 or hyf:DTO96_101282

40. Glycodeoxycholate amidohydrolase, EC 3.5.1.24
   Glycodeoxycholate + H2O <=> Deoxycholate + Glycine  (cytosol)
   Genes: cbf:CLI_2250

41. Taurodeoxycholate amidohydrolase, EC 3.5.1.24
   Taurodeoxycholate + H2O <=> Taurine + Deoxycholate  (cytosol)
   Genes: cbf:CLI_2250

42. Acylphosphatase, EC 3.6.1.7
   H2O + 1,3-Bisphospho-D-glycerate => Phosphate + H+ + 3-Phosphoglycerate  (cytosol)
   Genes: asx:CDL62_08255

43. rxn03282, EC 1.1.1.1
   5beta-Cholestane-3alpha,7alpha,26-triol + NAD <=> NADH + H+ + 3alpha,7alpha-Dihydroxy-5beta-cholestan-26-al  (cytosol)
   Genes: mta:Moth_1911

44. 3alpha,7alpha-Dihydroxy-5beta-cholestan-26-al:NAD+ oxidoreductase, EC 1.2.1.3
   3alpha,7alpha-Dihydroxy-5beta-cholestan-26-al + H2O + NAD <=> 3alpha,7alpha-Dihydroxy-5beta-cholestanate + NADH + 2 H+  (cytosol)
   Genes: cbf:CLI_1188

45. Geranylgeranyl Reductase
   NADPH + 5 H+ + Geranylgeranyl diphosphate <=> NADP + Phytyl diphosphate  (cytosol)
   Genes: aoe:Clos_1275

46. ferreirin:NADP+ oxidoreductase, EC 1.3.1.45
   Dehydroferreirin + NADPH + 2 H+ <=> Ferreirin + NADP  (cytosol)
   Genes: kbs:EPA93_09320

47. precorrin-6Y C5,15-methyltransferase (decarboxylating), EC 2.1.1.132
   2 S-Adenosyl-L-methionine + Cobalt-precorrin 6B <=> Cobalt-precorrin 8 + CO2 + 2 S-Adenosyl-homocysteine + H+  (cytosol)
   Genes: cbb:CLD_3622 or mif:Metin_0155 or cby:CLM_1087

48. Nicotinate Nucleotide Pyrophosphate Phosphoribosyltransferase Carboxylating
   H+ + 5 PRPP + 3 Quinolinate => 6 PPi + 13 CO + 3 Nicotinate ribonucleotide  (cytosol)
   Genes: cbb:CLD_3103

49. tRNA-guanine:queuine tRNA-ribosyltransferase, EC 2.4.2.29
   Base Q + tRNA guanine <=> tRNA queuine + Guanine  (cytosol)
   Genes: cby:CLM_3473 or psf:PSE_3210

50. Dihydrolipoamide Dehydrogenase, EC 1.8.1.4
   NAD + Dihydrolipoamide <=> NADH + H+ + Lipoamide  (cytosol)
   Genes: cbl:CLK_0101 or cbb:CLD_2921

51. 3-Methyl-2-Oxobutanoate:Lipoamide Oxidoreductase(Decarboxylating And Acceptor-2-Methylpropanoylating), EC 1.2.4.4
   Lipoamide + H+ + 3-Methyl-2-oxobutanoate => S-(2-Methylpropionyl)-dihydrolipoamide + CO2  (cytosol)
   Genes: vbl:L21SP4_02476

52. 2-oxoisovalerate dehydrogenase, putative / 3-methyl-2-oxobutanoate dehydrogenase, putative / branched-chain alpha-keto acid dehydrogenase E1 alpha subunit, putative, EC 1.2.4.4
   2-Oxo-3-methylvalerate + H+ + Lipoamide <=> S-(2-Methylbutanoyl)-dihydrolipoamide + CO2  (cytosol)
   Genes: vbl:L21SP4_02476

53. PYRUVATEDECARB-RXN, EC 1.2.4.1
   Pyruvate + H+ + Lipoamide => S-Acetyldihydrolipoamide + CO2  (cytosol)
   Genes: leo:AMK43_02720 or srq:SR187_8355

54. GDP-mannose:D-Glc-beta-(1->4)-Glc-alpha-1-diphospho-ditrans,octacis-undecaprenol 3-alpha-mannosyltransferase, EC 2.4.1.252
   D-Glc-beta-(1->4)-Glc-alpha-1-diphospho-ditrans,octacis-undecaprenol + GDP-mannose <=> D-Man-alpha-(1->3)-D-Glc-beta-(1->4)-D-Glc-alpha-1-diphospho-ditrans,octacis-undecaprenol + GDP  (cytosol)
   Genes: mmb:Mmol_1788

55. 2-dehydro-L-idonate:NADP+ 5-oxidoreductase, EC 1.1.1.274
   2-Dehydro-D-galactonate + NADP <=> 2,5-diketo-D-gluconate + NADPH + H+  (cytosol)
   Genes: aoi:AORI_1950 or req:REQ_12270

56. Atp:L-Selenomethione S-Adenosyltransferase, EC 2.5.1.6
   H2O + ATP + Selenomethionine <=> Se-Adenosylselenomethionine + Phosphate + PPi + H+  (cytosol)
   Genes: cby:CLM_0216

57. Purine-Nucleoside:Phosphate Ribosyltransferase, EC 2.4.2.1
   Purine + Ribose 1-phosphate => Nebularine + Phosphate  (cytosol)
   Genes: cby:CLM_2025

58. 4-(phosphonooxy)threonine:NAD oxidoreductase, EC 1.1.1.262
   NAD + 4-(Phosphonooxy)-threonine => NADH + CO2 + 3-Amino-2-oxopropyl phosphate  (cytosol)
   Genes: rhj:HZY79_12550 or rhk:Kim5_PC00514

59. Histidinol dehydrogenase, EC 1.1.1.23
   H2O + 2 NAD + L-Histidinol <=> 2 NADH + 3 H+ + L-Histidine  (cytosol)
   Genes: cby:CLM_1808

60. Cyanoglycoside glucohydrolase, EC 3.2.1.21
   Cyanoglycoside + H2O <=> Cyanohydrin + D-Glucose  (cytosol)
   Genes: noa:BKM31_32915

61. Os03g0599800 protein, EC 5.4.99.30
   UDP-L-arabinofuranose <=> UDP-L-arabinose  (cytosol)
   Genes: cbf:CLI_2750

62. Methanol Hydrogen Peroxide Oxidoreductase, EC 1.11.1.21, 1.11.1.6, 1.11.1.7
   H2O2 + Methanol => 2 H2O + Formaldehyde  (cytosol)
   Genes: rsa:RSal33209_0845

63. (S)-2-Aceto-2-hydroxybutanoate pyruvate-lyase (carboxylating), EC 2.2.1.6
   2-Oxobutyrate + 2-Hydroxyethyl-ThPP <=> 2-Aceto-2-hydroxybutanoate + TPP  (cytosol)

64. protoporphyrinogen oxidase (anaerobic), EC 1.3.3.4
   3 Fumarate + ProtoporphyrinogenIX <=> 3 Succinate + Protoporphyrin  (cytosol)

65. Protoporphyrinogen oxidase, EC 1.3.3.4
   3 O2 + 6 H+ + ProtoporphyrinogenIX <=> 6 H2O + Protoporphyrin  (cytosol)

66. DNA replication
   dATP + 0.5 dCTP + TTP + 0.5 dGTP + 4 ATP + H2O => DNA replication + 4 ADP + 4 Phosphate + PPi  (cytosol)

67. stearoyl-CoA desaturase (n-C18:0CoA -> n-C18:1CoA)
   NADPH + O2 + 2 H+ + strcoa <=> Octadecenoyl-CoA + 2 H2O + NADP  (cytosol)

68. Palmitoyl-CoA desaturase (n-C16:0CoA -> n-C16:1CoA)
   NADPH + O2 + 2 H+ + Palmitoyl-CoA <=> Hexadecenoyl-CoA + 2 H2O + NADP  (cytosol)

69. Teichoic acid biosynthesis
   CDPglycerol + N-Acetyl-beta-D-mannosaminyl-1,4-N-acetyl-D- glucosaminyldiphosphoundecaprenol => CMP + Teichoic acid  (cytosol)

70. Gram positive cell wall biosynthesis
   0.05 Teichoic acid + 1.5 generic peptidoglycan (mass) => Cell Wall polymer  (cytosol)

71. palmitoyl-UDP-glucosyltransferase (monoglucosyl)
   1,2-Diacyl-sn-glycerol dihexadecanoyl + UDP-glucose <=> Monoglucosyl-1,2 dipalmitoylglycerol + UDP  (cytosol)

72. palmitoyl-UDP-glucosyltransferase (diglucosyl)
   UDP-glucose + Monoglucosyl-1,2 dipalmitoylglycerol <=> Diglucosyl-1,2 dipalmitoylglycerol + UDP  (cytosol)

73. Myristicoyl-CoA desaturase (n-C14:0CoA -> n-C14:1CoA)
   Myristoyl-CoA + NADPH + O2 + 2 H+ <=> 2 H2O + NADP + Tetradecenoyl-CoA  (cytosol)

74. diacylglycerol kinase (n-C14:0), EC 2.7.1.107
   1,2-Diacyl-sn-glycerol ditetradecanoyl + ATP <=> ADP + 1,2-ditetradecanoyl-sn-glycerol 3-phosphate  (cytosol)

75. CDP-diacylglycerol synthetase (n-C14:0), EC 2.7.7.41
   1,2-ditetradecanoyl-sn-glycerol 3-phosphate + CTP <=> CDP-1,2-ditetradecanoylglycerol + PPi + H+  (cytosol)

76. Phosphatidylglycerol synthase (n-C14:0), EC 2.7.8.5
   Glycerol-3-phosphate + CDP-1,2-ditetradecanoylglycerol <=> CMP + Phosphatidylglycerophosphate ditetradecanoyl  (cytosol)

77. myristoyl-1-acylglycerol-3-phosphate O-acyltransferase, EC 2.3.1.51
   1-tetradecanoyl-sn-glycerol 3-phosphate + H+ + Myristoyl-CoA <=> CoA + 1,2-ditetradecanoyl-sn-glycerol 3-phosphate  (cytosol)

78. 4-Aminobenzoate Hydroxylase, EC 1.14.13.27
   O2 + 2 H+ + ABEE + NADH-P-OR-NOP <=> p-Aminophenol + H2O + CO2 + NAD(P)+  (cytosol)

79. Nitric Oxide,Nad(P)H:Oxygen Oxidoreductase, EC 1.14.12.17
   2 NO + 2 O2 + NADH-P-OR-NOP <=> 2 Nitrate + H+ + NAD(P)+  (cytosol)

80. Nitrite:Nitrite Oxidoreductase, EC 1.7.6.1
   3 Nitrite <=> H2O + H+ + Nitrate + 2 NO  (cytosol)

81. rxn40643_c, EC 1.14.14.47
   3 Reduced-flavodoxins + 4 O2 + 2 L-Arginine + 4 H+ <=> 3 Oxidized-flavodoxins + 4 H2O + 2 Citrulline + 2 NO  (cytosol)

82. RNA transcription
   0.5 CTP + 0.5 UTP + 2 ATP + 0.5 GTP + H2O => RNA transcription + 2 ADP + 2 Phosphate + PPi  (cytosol)

83. myristoyl-UDP-glucosyltransferase (monoglucosyl)
   UDP-glucose + 1,2-Diacyl-sn-glycerol ditetradecanoyl <=> UDP + Monoglucosyl-1,2 dimyristoylglycerol  (cytosol)

84. myristoyl-UDP-glucosyltransferase (diglucosyl)
   UDP-glucose + Monoglucosyl-1,2 dimyristoylglycerol <=> UDP + Diglucosyl-1,2 dimyristoylglycerol  (cytosol)

85. Peptidoglycan synthesis
   Undecaprenyl-diphospho-N-acetylmuramoyl-(N-acetylglucosamine)-L-alanyl-gamma-D-glutamyl-L-lysyl-D-alanyl-D-alanine + Undecaprenyl-diphospho-N-acetylmuramoyl--N-acetylglucosamine-L-ala-D-glu-meso-2-6-diaminopimeloyl-D-ala-D-ala + 4 ATP + H2O => generic peptidoglycan (mass) + Bactoprenyl diphosphate + 0.5 D-Alanine + 4 ADP + 4 Phosphate  (cytosol)

86. alcohol dehydrogenase [NAD(P)+], EC 1.1.1.71
   NADP + H+ + Fenchyl alcohol <=> NADPH + (S)-(-)-Citronellal  (cytosol)

87. Aldehyde Dehydrogenase [Nad(P)+], EC 1.2.1.5
   (S)-(-)-Citronellal + H2O + NADP <=> NADPH + Decanoate  (cytosol)

88. diacylglycerol kinase (n-C16:0), EC 2.7.1.107
   ATP + 1,2-Diacyl-sn-glycerol dihexadecanoyl <=> ADP + 1,2-dihexadecanoyl-sn-glycerol 3-phosphate  (cytosol)

89. CDP-diacylglycerol synthetase (n-C16:0), EC 2.7.7.41
   1,2-dihexadecanoyl-sn-glycerol 3-phosphate + CTP <=> PPi + H+ + CDP-1,2-dihexadecanoylglycerol  (cytosol)

90. Phosphatidylglycerol synthase (n-C16:0), EC 2.7.8.5
   CDP-1,2-dihexadecanoylglycerol + Glycerol-3-phosphate <=> Phosphatidylglycerophosphate dihexadecanoyl + CMP  (cytosol)

91. Phospholipase A1 (phosphatidate, n-C16:0) (periplasm), EC 3.1.1.32
   H2O + 1,2-dihexadecanoyl-sn-glycerol 3-phosphate <=> H+ + Palmitate + 2-hexadecanoyl-sn-glycerol 3-phosphate  (cytosol)

92. Lysophospholipase L2 (2-acylglycerophosphotidate, n-C16:0), EC 3.1.1.5
   2-hexadecanoyl-sn-glycerol 3-phosphate + H2O <=> 2 H+ + Glycerol-3-phosphate + Palmitate  (cytosol)

93. myristoyl-glycerol-3-phosphate O-acyltransferase, EC 2.3.1.15
   Glycerol-3-phosphate + Myristoyl-CoA <=> CoA + 1-tetradecanoyl-sn-glycerol 3-phosphate  (cytosol)

94. Sodium Pump, EC 3.6.3.9, 7.2.2.l
   H2O [extracellular] + ATP [cytosol] + 2 K+ [extracellular] + 3 Na+ [extracellular] <=> ADP [cytosol] + Phosphate [cytosol] + H+ [cytosol] + 2 K+ [cytosol] + 3 Na+ [cytosol]

95. ATP:adenylylsulfate 3'-phosphotransferase, EC 2.7.1.25
   Adenylylselenate + ATP <=> 3'-Phosphoadenylylselenate + ADP + H+  (cytosol)
   Genes: pmob:HG718_01310 or nio:NITINOP_1277 or nmv:NITMOv2_0338 or bsym:CIT39_26695 or ctyk:CTK_C12920 or ahu:A6A40_03165 or cer:RGRSB_0127 or rhz:RHPLAN_51790 or brk:CWS35_01960

96. AMP,sulfite:(acceptor) oxidoreductase, EC 1.8.99.2
   2 Cytochrome c3+ + AMP + Selenite <=> 2 Cytochrome c2+ + Adenylylselenate  (cytosol)
   Genes: csc:Csac_1641

97. Cytochrome C Oxidase, EC 1.7.2.1, 1.9.3.1
   O2 + 4 H+ + 4 Cytochrome c2+ <=> 2 H2O + 4 Cytochrome c3+  (cytosol)
   Genes: hhy:Halhy_4875

Genes: cld:CLSPO_c30110, csq:CSCA_5254, ctyk:CTK_C04620, cbb:CLD_1429, cdrk:B9W14_03280, cbi:CLJ_B2050, cbi:CLJ_B3176, csq:CSCA_3996, csep:CP523_05010, cby:CLM_2498, aft:BBF96_02750, cbf:CLI_3614, cby:CLM_3516, cld:CLSPO_c13440, bcl:ABC1351, cbb:CLD_2080, bon:A361_21500, ceu:A7L45_08425, cno:NT01CX_2157, cby:CLM_0254, cbj:H04402_03111, cby:CLM_1483, cck:Ccar_00125, ccoh:SAMEA4530647_1017, cby:CLM_1595, cbol:CGC65_22710, cbj:H04402_03544, cba:CLB_0784, aur:HMPREF9243_1865, cno:NT01CX_0649, cbn:CbC4_2384, cfm:BJL90_03590, dhd:Dhaf_4849, cpo:COPRO5265_1143, roc:HF520_02550, carg:RSJ17_10895, cba:CLB_2950, gtn:GTNG_0869, cbb:CLD_3235, cdrk:B9W14_18950, ctyk:CTK_C04630, cby:CLM_3233, cbl:CLK_2505, cdrk:B9W14_25140, cld:CLSPO_c22840, mzi:HWN40_06070, pfla:Pflav_040780, drm:Dred_1554, dav:DESACE_07545, aab:A4R43_11530, nio:NITINOP_1194, mhor:MSHOH_2111, salq:SYNTR_2283, pxv:FXF36_07865, mbd:MEBOL_005078, daf:Desaf_1648, mpur:MARPU_11275, gur:Gura_1886, wsu:WS0344, mpz:Marpi_0688, psuu:Psuf_074940, syz:MYO_12290, gba:J421_2715, nap:C3L23_00405, pek:FFJ24_001360, pht:BLM14_10260, mev:Metev_1159, mzi:HWN40_09105, csq:CSCA_1944, wsu:WS0414, ecog:FIV45_08635, dba:Dbac_1483, sua:Saut_1873, pdc:CDIF630_00650, crs:FQB35_11175, ddf:DEFDS_0225, geb:GM18_1190, caby:Cabys_1654, dth:DICTH_1976, cad:Curi_c28900, cck:Ccar_23495, gfe:Gferi_25545, metm:MSMTP_1866, rbe:RBE_0973, mzi:HWN40_08825, mmaz:MmTuc01_3093, ddf:DEFDS_0740, kst:KSMBR1_1896, mfz:AOB57_012800, synp:Syn7502_00472, mhaz:BHR79_03895, tjr:TherJR_1765, pmob:HG718_01310, nio:NITINOP_1277, nmv:NITMOv2_0338, bsym:CIT39_26695, ctyk:CTK_C12920, ahu:A6A40_03165, cer:RGRSB_0127, rhz:RHPLAN_51790, brk:CWS35_01960, salh:HMF8227_02526, zdf:AN401_00140, sks:FCN78_13890, mad:HP15_p187g91, scot:HBA18_16695, psm:PSM_A1198, cbi:CLJ_B1008, cby:CLM_1110, tsh:Tsac_1655, cbi:CLJ_B1009, cby:CLM_1355, cbb:CLD_1716, cby:CLM_3808, cbo:CBO0882, csc:Csac_1641, cbo:CBO1179, cbi:CLJ_B0253, pfla:Pflav_073950, cbi:CLJ_B0790, cbj:H04402_01884, rxy:Rxyl_1354, cby:CLM_0172, cby:CLM_3301, cby:CLM_1336, vbl:L21SP4_02476, ctc:CTC_02417, nth:Nther_0884, dat:HRM2_26580, cbo:CBO3596, mro:MROS_1678, aak:AA2016_0761, cby:CLM_2616, dai:Desaci_0447, cno:NT01CX_2031, kst:KSMBR1_2007, dal:Dalk_2742, dat:HRM2_16540, bgg:CFK41_11260, cbo:CBO0656, cbar:PATL70BA_0083, cba:CLB_2545, cbi:CLJ_B2641, glo:Glov_3427, leo:AMK43_02720, srq:SR187_8355, lagg:B0E33_10030, vei:Veis_0353, cbl:CLK_2066, tmt:Tmath_0714, cbb:CLD_1795, cbi:CLJ_B2293, xtw:AB672_04655, haer:DU502_05705, noh:G5V57_16060, tye:THEYE_A0331, rhn:AMJ98_PD00160, dat:HRM2_16600, dwd:DSCW_49790, mtp:Mthe_1261, squ:E4343_00110, cbo:CBO3594, cbo:CBO3595, cbf:CLI_1188, cby:CLM_0497, hyf:DTO96_101282, cbf:CLI_2250, asx:CDL62_08255, cbo:CBO3422, cbo:CBO3424, cbo:CBO3421, cbo:CBO3423, mta:Moth_1911, aoe:Clos_1275, kbs:EPA93_09320, cbb:CLD_3622, mif:Metin_0155, cby:CLM_1087, cbb:CLD_3103, cby:CLM_3473, psf:PSE_3210, cbl:CLK_0101, cbb:CLD_2921, pfv:Psefu_2713, mmb:Mmol_1788, aoi:AORI_1950, req:REQ_12270, cby:CLM_0216, cby:CLM_2025, hhy:Halhy_4875, rhj:HZY79_12550, rhk:Kim5_PC00514, cby:CLM_1808, noa:BKM31_32915, cbf:CLI_2750, rsa:RSal33209_0845